EMBL GEMs Providencia sneebia DSM 19967: Lysine metabolism
Organism: Providencia sneebia DSM 19967
8 reactions and 5 genes.
The model file names no subsystems; reactions are grouped by the subsystem or pathway that their identifiers have in BiGG, VMH, KEGG or MetaCyc, so a group may be only a fragment of its pathway.

- 2-Oxoglutarate + D-Lysine <-> D-Glutamate + 6-Amino-2-oxohexanoate in the cytosol. D Lysine2 oxoglutarate aminotransferase, encoded by WP_008916907.1.
- Pyruvate + D-Lysine <-> D-Alanine + 6-Amino-2-oxohexanoate in the cytosol. D Lysinepyruvate aminotransferase, encoded by WP_008916907.1.
- L-Lysine + O2 -> CO2 + H+ + H2O + 5-Aminopentanamide in the cytosol. Lysine oxygenase (EC 1.13.12.2), no gene assigned.
- H2O + 5-Aminopentanamide -> 5-Aminopentanoate + Ammonia in the cytosol. APENTAMAH (EC 3.5.1.30), encoded by WP_008915182.1.
- 2-Oxoglutarate + 5-Aminopentanoate <-> L-Glutamate + 5-Oxopentanoate in the cytosol. 5-aminopentanoate:2-oxoglutarate aminotransferase (EC 2.6.1.48), no gene assigned.
- H2O + Nicotinamide adenine dinucleotide + 5-Oxopentanoate -> 2 H+ + Nicotinamide adenine dinucleotide - reduced + Glutarate in the cytosol. Glutarate-semialdehyde:NAD+ oxidoreductase (EC 1.2.1.20), encoded by WP_008915010.1 or WP_008916689.1.
- ATP + Coenzyme A + Glutarate -> ADP + Phosphate + Glutaryl-CoA in the cytosol. Glutaryl-CoA synthetase (EC 6.2.1.6), encoded by WP_008915062.1.
- Flavin adenine dinucleotide oxidized + H+ + Glutaryl-CoA -> Crotonoyl-CoA + CO2 + Flavin adenine dinucleotide reduced in the cytosol. Glutaryl-CoA dehydrogenase (citosol) (EC 1.3.99.7), no gene assigned.

Genes: WP_008915182.1, WP_008916907.1, WP_008915062.1, WP_008915010.1, WP_008916689.1